Cacetobut_824Reg_sucr (ErlonMendes/Engenharia-Quimica-MATLAB): Sugars metabolism
Organism: Clostridium acetobutylicum ATCC 824
19 reactions and 31 genes.

1. L-arabinose isomerase (ARAI), EC 5.3.1.4, 5.3.1.5
   L-Arabinose <=> L-Ribulose  (cytosol)
   Genes: CAC1342 or CAC1346

2. fructokinase (FRUKUCTOKINASE)
   ATP + D-Fructose => ADP + H+ + D-Fructose 6-phosphate  (cytosol)
   Genes: CAC1523 or CAC0424

3. mannose-6-phosphate isomerase (MAN6PI), EC 5.3.1.8
   D-Mannose 6-phosphate <=> D-Fructose 6-phosphate  (cytosol)
   Genes: CAC2918 or CAC1388

4. galactokinase (GALK)
   ATP + D-Galactose => ADP + H+ + alpha-D-Galactose 1-phosphate  (cytosol)
   Genes: CAC2959

5. UDPglucose--hexose-1-phosphate uridylyltransferase (UGLT), EC 2.7.7.12
   alpha-D-Galactose 1-phosphate + UDPglucose <=> D-Glucose 1-phosphate + UDPgalactose  (cytosol)
   Genes: CAC2844 or CAC2961

6. phosphoglucomutase (PGMT), EC 5.4.2.2, 5.4.2.5, 5.4.2.8
   D-Glucose 1-phosphate <=> alpha-D-glucose 6-phosphate  (cytosol)
   Genes: CAC2337

7. UDPglucose 4-epimerase (UDPG4E), EC 5.1.3.2
   UDPglucose <=> UDPgalactose  (cytosol)
   Genes: CAC1429 or CAC2960 or CAC2334 or CAC0794

8. xylulokinase (XYLK), EC 2.7.1.17
   ATP + D-Xylulose => ADP + H+ + D-Xylulose 5-phosphate  (cytosol)
   Genes: CAC2612

9. L-ribulose-phosphate 4-epimerase (RBP4E), EC 5.1.3.4
   L-Ribulose 5-phosphate <=> D-Xylulose 5-phosphate  (cytosol)
   Genes: CAC1341

10. phosphomannomutase (PMANM), EC 5.4.2.8
   D-Mannose 1-phosphate <=> D-Mannose 6-phosphate  (cytosol)
   Genes: CAC2337 or CAC2981

11. aldose-1-epimerase (GALM2pp), EC 5.1.3.3
   alpha D-Glucose <=> beta D-Glucose  (cytosol)
   Genes: CAC1349

12. D-mannonate hydrolyase (MNNH), EC 4.2.1.8
   D-Mannonate => H2O + 2-Dehydro-3-deoxy-D-gluconate  (cytosol)
   Genes: CAC1332

13. 2-dehydro-3-deoxygluconokinase (DDGLK), EC 2.7.1.178, 2.7.1.45
   ATP + 2-Dehydro-3-deoxy-D-gluconate => ADP + H+ + 2-Dehydro-3-deoxy-D-gluconate 6-phosphate  (cytosol)
   Genes: CAC0395

14. glycogen phosphorylase (GLCP)
   Phosphate + (R)-Glycerate => D-Glucose 1-phosphate  (cytosol)
   Genes: CAC1664 or CAC0857

15. glucuronate isomerase (D-glucuronate) (GUI1), EC 5.3.1.12
   D-Glucuronate <=> D-Fructuronate  (cytosol)
   Genes: CAC0692

16. glucuronate isomerase (D-galacturonate) (GUI2), EC 5.3.1.12
   D-Galacturonate <=> D-Tagaturonate  (cytosol)
   Genes: CAC0692

17. phosphoglucomutase (PGMTB)
   beta-D-glucose 1-phosphate <=> beta-D-glucose 6-phosphate  (cytosol)
   Genes: CAC2614 or CAC0153 or CAC0855 or CAC0632

18. dTDPglucose 4,6-dehydratase (TDPGDH), EC 4.2.1.46
   dTDPglucose => H2O + dTDP-4-dehydro-6-deoxy-D-glucose  (cytosol)
   Genes: CAC2166 or CAC2332

19. alpha-amylase (AAMYL)
   Starch C12H20O10 => Dextrin C12H20O10  (extracellular space)
   Genes: CAP0098 or CAP0168